2702.171 (emmamglass/Gardnerella_Pangenome): Inositol phosphate metabolism
Organism: Gardnerella vaginalis
3 reactions and 1 gene.
The model file names no subsystems; reactions are grouped by the subsystem or pathway that their identifiers have in BiGG, VMH, KEGG or MetaCyc, so a group may be only a fragment of its pathway.
Identifiers like gva:HMPREF0424_0896 are KEGG genes, often of other species, which seem to stand in for this genome's matching genes.

1. 1D-myo-Inositol 1-phosphate phosphohydrolase, EC 3.1.3.25
   Inositol 1-phosphate + H2O → L-Inositol + Phosphate  (cytosol)
   Genes: gva:HMPREF0424_0896

2. CDPdiacylglycerol:myo-inositol 3-phosphatidyltransferase, EC 2.7.8.11
   L-Inositol + CDP-diacylglycerol ⇌ 1-Phosphatidyl-myo-inositol + CMP + H+  (cytosol)

3. 1D-myo-Inositol 4-phosphate phosphohydrolase, EC 3.1.3.25
   Inositol 4-phosphate + H2O → Phosphate + L-Inositol  (cytosol)
   Genes: gva:HMPREF0424_0896